KBase model GCF_000011645.1: Arginine and proline metabolism
Organism: Bacillus licheniformis DSM 13 = ATCC 14580
29 reactions and 32 genes.
The model file names no subsystems; reactions are grouped by the subsystem or pathway that their identifiers have in BiGG, VMH, KEGG or MetaCyc, so a group may be only a fragment of its pathway.

- Acetyl-CoA + Spermidine → CoA + H+ + N8-Acetylspermidine in the cytosol. Spermidine acetyltransferase (N8) (EC 2.3.1.57), encoded by TRNA_RS31465.
- H2O + L-Arginine → NH3 + Citrulline in the cytosol. L-Arginine iminohydrolase (EC 3.5.3.6), encoded by TRNA_RS41980. KEGG R00552.
- FAD + L-Proline ⇌ FADH2 + 1-Pyrroline-5-carboxylate in the cytosol. Proline dehydrogenase (EC 1.5.99.8), encoded by TRNA_RS23350.
- NADP + L-Proline ⇌ NADPH + 2 H+ + 1-Pyrroline-5-carboxylate in the cytosol. L-Proline:NADP+ 5-oxidoreductase (EC 1.5.1.2), encoded by TRNA_RS28425 or (TRNA_RS32145 and TRNA_RS34130) or TRNA_RS35135. KEGG R01251.
- NAD + L-Proline ⇌ NADH + 2 H+ + 1-Pyrroline-5-carboxylate in the cytosol. L-Proline:NAD+ 5-oxidoreductase (EC 1.5.1.2), encoded by TRNA_RS28425 or (TRNA_RS32145 and TRNA_RS34130). KEGG R01248.
- 2-Oxoglutarate + N-Acetylornithine ⇌ L-Glutamate + 2-Acetamido-5-oxopentanoate in the cytosol. N2-Acetyl-L-ornithine:2-oxoglutarate aminotransferase (EC 2.6.1.11), encoded by TRNA_RS27520. KEGG R02283.
- ATP + L-Glutamate ⇌ ADP + L-Glutamyl 5-phosphate in the cytosol. ATP:L-glutamate 5-phosphotransferase (EC 2.7.2.11), encoded by TRNA_RS28530 and TRNA_RS32140. KEGG R00239.
- NADPH + H+ + L-Glutamyl 5-phosphate → NADP + Phosphate + L-Glutamate5-semialdehyde in the cytosol. L-glutamate-5-semialdehyde:NADP+ 5-oxidoreductase (phosphorylating) (EC 1.2.1.41), encoded by TRNA_RS28535 and TRNA_RS32135. KEGG R03313.
- L-Glutamate5-semialdehyde → H2O + H+ + 1-Pyrroline-5-carboxylate in the cytosol. L-glutamate 5-semialdehyde dehydratase (spontaneous), no gene assigned. KEGG R03314.
- 2-Oxoglutarate + Ornithine ⇌ L-Glutamate + L-Glutamate5-semialdehyde in the cytosol. L-Ornithine:2-oxo-acid aminotransferase (EC 2.6.1.13), encoded by TRNA_RS23585. KEGG R00667.
- Acetyl-CoA + L-Glutamate → CoA + H+ + N-Acetyl-L-glutamate in the cytosol. Acetyl-CoA:L-glutamate N-acetyltransferase (EC 2.3.1.1), encoded by TRNA_RS27510. KEGG R00259.
- L-Glutamate + N-Acetylornithine ⇌ Ornithine + N-Acetyl-L-glutamate in the cytosol. N2-Acetyl-L-ornithine:L-glutamate N-acetyltransferase (EC 2.3.1.35), encoded by TRNA_RS27510. KEGG R02282.
- H2O + N-Acetylornithine ⇌ Acetate + Ornithine in the cytosol. N2-Acetyl-L-ornithine amidohydrolase (EC 3.5.1.14, 3.5.1.16), encoded by TRNA_RS32900. KEGG R00669.
- Ornithine + Carbamoylphosphate → Phosphate + H+ + Citrulline in the cytosol. Carbamoyl-phosphate:L-ornithine carbamoyltransferase (EC 2.1.3.3), encoded by TRNA_RS27535 and TRNA_RS41985. KEGG R01398.
- Ornithine + H+ → CO2 + Putrescine in the cytosol. L-ornithine carboxy-lyase (putrescine-forming) (EC 4.1.1.17), no gene assigned. KEGG R00670.
- ATP + N-Acetyl-L-glutamate ⇌ ADP + n-acetylglutamyl-phosphate in the cytosol. ATP:N-acetyl-L-glutamate 5-phosphotransferase (EC 2.7.2.8), encoded by TRNA_RS27515. KEGG R02649.
- NADPH + H+ + n-acetylglutamyl-phosphate → NADP + Phosphate + 2-Acetamido-5-oxopentanoate in the cytosol. N-acetyl-L-glutamate-5-semialdehyde:NADP+ 5-oxidoreductase (phosphrylating) (EC 1.2.1.38), encoded by TRNA_RS27505. KEGG R03443.
- H2O + NAD + L-Glutamate5-semialdehyde → NADH + L-Glutamate + 2 H+ in the cytosol. L-Glutamate 5-semialdehyde:NAD+ oxidoreductase (EC 1.2.1.88, 1.5.1.12), encoded by TRNA_RS23355. KEGG R00245.
- H2O + 4-Guanidinobutanamide → NH3 + 4-Guanidinobutanoate in the cytosol. 4-Guanidinobutanamide amidohydrolase (EC 3.5.1.4), encoded by TRNA_RS29020. KEGG R03180.
- L-Arginine + H+ → CO2 + Agmatine in the cytosol. L-arginine carboxy-lyase (agmatine-forming) (EC 4.1.1.19), encoded by TRNA_RS29835. KEGG R00566.
- H2O + Agmatine → Urea + Putrescine in the cytosol. Agmatine amidinohydrolase (EC 3.5.3.11), encoded by TRNA_RS41040. KEGG R01157.
- H2O + L-Arginine → Ornithine + Urea in the cytosol. L-Arginine amidinohydrolase (EC 3.5.3.1), encoded by TRNA_RS22505 and TRNA_RS24410 and TRNA_RS23595. KEGG R00551.
- FAD + trans-4-Hydroxy-L-proline ⇌ FADH2 + 3-Hydroxy-L-1-pyrroline-5-carboxylate in the cytosol. trans-4-Hydroxy-L-proline:(acceptor) oxidoreductase (EC 1.5.-.-), encoded by TRNA_RS23350. KEGG R03295.
- NADP + trans-4-Hydroxy-L-proline ⇌ NADPH + 2 H+ + 3-Hydroxy-L-1-pyrroline-5-carboxylate in the cytosol. trans-4-Hydroxy-L-proline:NADP+ 5-oxidoreductase (EC 1.5.1.2), encoded by TRNA_RS28425. KEGG R03293.
- NAD + trans-4-Hydroxy-L-proline ⇌ NADH + 2 H+ + 3-Hydroxy-L-1-pyrroline-5-carboxylate in the cytosol. trans-4-Hydroxy-L-proline:NAD+ 5-oxidoreductase (EC 1.5.1.2), encoded by TRNA_RS28425. KEGG R03291.
- H2O + NADP + 4-Aminobutanal → NADPH + 2 H+ + GABA in the cytosol. 4-Aminobutyraldehyde:NAD+ oxidoreductase (EC 1.2.1.3), encoded by TRNA_RS41225 and TRNA_RS32665 and TRNA_RS25275. KEGG R01986.
- H2O + NAD + 4-Aminobutanal → NADH + 2 H+ + GABA in the cytosol. 4-aminobutanal:NAD+ 1-oxidoreductase (EC 1.2.1.-, 1.2.1.19, 1.2.1.3), encoded by TRNA_RS32665 and TRNA_RS41225 and TRNA_RS25275. KEGG R02549.
- H2O + 3 H+ + Allophanate → 2 CO2 + 2 NH3 in the cytosol. Urea-1-carboxylate amidohydrolase (EC 3.5.1.54), encoded by TRNA_RS23985 and TRNA_RS23990. KEGG R00005.
- NADPH + O2 + L-Arginine + H+ → H2O + NADP + N-(omega)-Hydroxyarginine in the cytosol. L-Arginine,NADPH:oxygen oxidoreductase (N-(omega)-hydroxyarginine-forming) (EC 1.14.13.39), encoded by TRNA_RS25420. KEGG R00558.